Inositol phosphate metabolism in Helicobacter pylori (strain P12)
Subsystem of Path2Models BMID000000142024, a genome-scale metabolic model of Helicobacter pylori (strain P12). It holds 2 reactions and 2 genes.
The model assigns no subsystems; reactions are grouped by the KEGG pathway of their KEGG reaction, so a group may be only a fragment of its pathway. Arrows are two-way because the pipeline did not curate directions.

1. D-glyceraldehyde-3-phosphate aldose-ketose-isomerase, EC 5.3.1.1
   glycerone phosphate <-> D-glyceraldehyde 3-phosphate  (intracellular)
   Genes: HPP12_0195 or MetaCyc_GJ8D_202_MONOMER
   KEGG R01015

2. 1-Phosphatidyl-1D-myo-inositol-4,5-bisphosphate inositoltrisphosphohydrolase, EC 3.1.4.11
   H2O + 1-phosphatidyl-1D-myo-inositol 3,4-bisphosphate <-> H(+) + 1D-myo-inositol 1,4,5-trisphosphate + 1,2-diacyl-sn-glycerol  (intracellular)
   KEGG R03435